# Biosynthesis of cofactors - Enterobacter roggenkampii 35734
KEGG pathway ecls01240
Organism: Enterobacter roggenkampii 35734 (Prokaryotes > Bacteria > Enterobacteria > Enterobacter)
Projected from a reference pathway through KEGG orthologs, so not all of it need apply to this organism.
Only part of this genome's gene assignments is listed here.
Class: Pathway map

[Pimeloyl-ACP biosynthesis, BioC-BioH pathway, malonyl-ACP => pimeloyl-ACP (module M00572, complete in this genome)]
1) Malonyl-[acyl-carrier protein] => Malonyl-[acp] methyl ester. S-Adenosyl-L-methionine + Malonyl-[acyl-carrier protein] <=> S-Adenosyl-L-homocysteine + Malonyl-[acp] methyl ester (R09543, EC 2.1.1.197). Catalysed by malonyl-CoA O-methyltransferase: LI67_007555.
2) Malonyl-[acp] methyl ester => 3-Ketoglutaryl-[acp] methyl ester. Malonyl-[acp] methyl ester + Malonyl-[acyl-carrier protein] <=> 3-Ketoglutaryl-[acp] methyl ester + CO2 + Acyl-carrier protein (R10115, EC 2.3.1.179, 2.3.1.41). Catalysed by 3-oxoacyl-[acyl-carrier-protein] synthase I: LI67_016800, LI67_022780; 3-oxoacyl-[acyl-carrier-protein] synthase II: LI67_009645, LI67_022795.
3) 3-Ketoglutaryl-[acp] methyl ester => 3-Hydroxyglutaryl-[acp] methyl ester. 3-Ketoglutaryl-[acp] methyl ester + NADPH + H+ <=> 3-Hydroxyglutaryl-[acp] methyl ester + NADP+ (R10116, EC 1.1.1.100). Catalysed by 3-oxoacyl-[acyl-carrier protein] reductase: LI67_006815, fabG (LI67_009635), fabG (LI67_022790).
4) 3-Hydroxyglutaryl-[acp] methyl ester => Enoylglutaryl-[acp] methyl ester. 3-Hydroxyglutaryl-[acp] methyl ester <=> Enoylglutaryl-[acp] methyl ester + H2O (R10117, EC 4.2.1.59). Catalysed by 3-hydroxyacyl-[acyl-carrier-protein] dehydratase: LI67_005055.
5) Enoylglutaryl-[acp] methyl ester => Glutaryl-[acp] methyl ester. Enoylglutaryl-[acp] methyl ester + NADPH + H+ <=> Glutaryl-[acp] methyl ester + NADP+ (R10118, EC 1.3.1.10). Catalysed by enoyl-[acyl-carrier protein] reductase I: LI67_013460.
6) Glutaryl-[acp] methyl ester => 3-Ketopimeloyl-[acp] methyl ester. Glutaryl-[acp] methyl ester + Malonyl-[acyl-carrier protein] <=> 3-Ketopimeloyl-[acp] methyl ester + CO2 + Acyl-carrier protein (R10119, EC 2.3.1.179, 2.3.1.41). Catalysed by 3-oxoacyl-[acyl-carrier-protein] synthase I: LI67_016800, LI67_022780; 3-oxoacyl-[acyl-carrier-protein] synthase II: LI67_009645, LI67_022795.
7) 3-Ketopimeloyl-[acp] methyl ester => 3-Hydroxypimeloyl-[acp] methyl ester. 3-Ketopimeloyl-[acp] methyl ester + NADPH + H+ <=> 3-Hydroxypimeloyl-[acp] methyl ester + NADP+ (R10120, EC 1.1.1.100). Catalysed by 3-oxoacyl-[acyl-carrier protein] reductase: LI67_006815, fabG.
8) 3-Hydroxypimeloyl-[acp] methyl ester => Enoylpimeloyl-[acp] methyl ester. 3-Hydroxypimeloyl-[acp] methyl ester <=> Enoylpimeloyl-[acp] methyl ester + H2O (R10121, EC 4.2.1.59). Catalysed by 3-hydroxyacyl-[acyl-carrier-protein] dehydratase: LI67_005055.
9) Enoylpimeloyl-[acp] methyl ester => Pimeloyl-[acyl-carrier protein] methyl ester. Enoylpimeloyl-[acp] methyl ester + NADPH + H+ <=> Pimeloyl-[acyl-carrier protein] methyl ester + NADP+ (R10122, EC 1.3.1.10). Catalysed by enoyl-[acyl-carrier protein] reductase I: LI67_013460.
10) Pimeloyl-[acyl-carrier protein] methyl ester => Pimeloyl-[acyl-carrier protein]. Pimeloyl-[acyl-carrier protein] methyl ester + H2O <=> Pimeloyl-[acyl-carrier protein] + Methanol (R09725, EC 3.1.1.85). Catalysed by pimeloyl-[acyl-carrier protein] methyl ester esterase: LI67_022580.

[Riboflavin biosynthesis, plants and bacteria, GTP => riboflavin/FMN/FAD (module M00125, complete in this genome)]
1) GTP => 2,5-Diamino-6-(5-phospho-D-ribosylamino)pyrimidin-4(3H)-one. GTP + 4 H2O <=> Formate + 2,5-Diamino-6-(5-phospho-D-ribosylamino)pyrimidin-4(3H)-one + 2 Orthophosphate (R00425, EC 3.5.4.25). Catalysed by GTP cyclohydrolase II: ribA (LI67_013395).
2) 2,5-Diamino-6-(5-phospho-D-ribosylamino)pyrimidin-4(3H)-one => 5-Amino-6-(5'-phosphoribosylamino)uracil. 2,5-Diamino-6-(5-phospho-D-ribosylamino)pyrimidin-4(3H)-one + H2O <=> 5-Amino-6-(5'-phosphoribosylamino)uracil + Ammonia (R03459, EC 3.5.4.26). Catalysed by diaminohydroxyphosphoribosylaminopyrimidine deaminase / 5-amino-6-(5-phosphoribosylamino)uracil reductase: ribD (LI67_005830).
3) 5-Amino-6-(5'-phosphoribosylamino)uracil => 5-Amino-6-(5'-phospho-D-ribitylamino)uracil. 5-Amino-6-(5'-phospho-D-ribitylamino)uracil + NADP+ <=> 5-Amino-6-(5'-phosphoribosylamino)uracil + NADPH + H+ (R03458, EC 1.1.1.193). Catalysed by diaminohydroxyphosphoribosylaminopyrimidine deaminase / 5-amino-6-(5-phosphoribosylamino)uracil reductase: ribD.
4) 5-Amino-6-(5'-phospho-D-ribitylamino)uracil => 5-Amino-6-(1-D-ribitylamino)uracil. 5-Amino-6-(5'-phospho-D-ribitylamino)uracil + H2O <=> 5-Amino-6-(1-D-ribitylamino)uracil + Orthophosphate (R07280, EC 3.1.3.104). Catalysed by FMN hydrolase / 5-amino-6-(5-phospho-D-ribitylamino)uracil phosphatase: LI67_007945; FMN hydrolase / 5-amino-6-(5-phospho-D-ribitylamino)uracil phosphatase: LI67_023430.
5) New starting compound: D-Ribulose 5-phosphate => L-3,4-Dihydroxybutan-2-one 4-phosphate. D-Ribulose 5-phosphate <=> L-3,4-Dihydroxybutan-2-one 4-phosphate + Formate (R07281, EC 4.1.99.12). Catalysed by 3,4-dihydroxy 2-butanone 4-phosphate synthase: ribB (LI67_020725).
6) 5-Amino-6-(1-D-ribitylamino)uracil + L-3,4-Dihydroxybutan-2-one 4-phosphate => 6,7-Dimethyl-8-(D-ribityl)lumazine. 5-Amino-6-(1-D-ribitylamino)uracil + L-3,4-Dihydroxybutan-2-one 4-phosphate <=> 6,7-Dimethyl-8-(D-ribityl)lumazine + 2 H2O + Orthophosphate (R04457, EC 2.5.1.78). Catalysed by 6,7-dimethyl-8-ribityllumazine synthase: ribH (LI67_005835).
7) 6,7-Dimethyl-8-(D-ribityl)lumazine => Riboflavin. 2 6,7-Dimethyl-8-(D-ribityl)lumazine <=> Riboflavin + 5-Amino-6-(1-D-ribitylamino)uracil (R00066, EC 2.5.1.9). Catalysed by riboflavin synthase: LI67_010525.
8) Riboflavin => FMN. ATP + Riboflavin <=> ADP + FMN (R00549, EC 2.7.1.26). Catalysed by riboflavin kinase / FMN adenylyltransferase: LI67_004380.
9) FMN => FAD. ATP + FMN <=> Diphosphate + FAD (R00161, EC 2.7.7.2). Catalysed by riboflavin kinase / FMN adenylyltransferase: LI67_004380.

[Heme biosynthesis, plants and bacteria, glutamate => heme (module M00121, complete in this genome)]
1) L-Glutamate => L-Glutamyl-tRNA(Glu). tRNA(Glu) + L-Glutamate + ATP <=> L-Glutamyl-tRNA(Glu) + Diphosphate + AMP (R05578, EC 6.1.1.17). Catalysed by glutamyl-tRNA synthetase: gltX (LI67_017250).
2) L-Glutamyl-tRNA(Glu) => (S)-4-Amino-5-oxopentanoate. L-Glutamyl-tRNA(Glu) + NADPH + H+ <=> (S)-4-Amino-5-oxopentanoate + tRNA(Glu) + NADP+ (R04109, EC 1.2.1.70). Catalysed by glutamyl-tRNA reductase: hemA (LI67_013015).
3) (S)-4-Amino-5-oxopentanoate => 5-Aminolevulinate. 5-Aminolevulinate <=> (S)-4-Amino-5-oxopentanoate (R02272, EC 5.4.3.8). Catalysed by glutamate-1-semialdehyde 2,1-aminomutase: LI67_004935.
4) 5-Aminolevulinate => Porphobilinogen. Reaction R00036.
5) Porphobilinogen => Hydroxymethylbilane. 4 Porphobilinogen + H2O <=> Hydroxymethylbilane + 4 Ammonia (R00084, EC 2.5.1.61). Catalysed by hydroxymethylbilane synthase: hemC (LI67_023465).
6) Hydroxymethylbilane => Uroporphyrinogen III. Hydroxymethylbilane <=> Uroporphyrinogen III + H2O (R03165, EC 4.2.1.75). Catalysed by uroporphyrinogen-III synthase: hemD (LI67_023470).
7) Uroporphyrinogen III => Coproporphyrinogen III. Uroporphyrinogen III <=> Coproporphyrinogen III + 4 CO2 (R03197, EC 4.1.1.37). Catalysed by uroporphyrinogen decarboxylase: hemE (LI67_002050).
8) Coproporphyrinogen III => Protoporphyrinogen IX. Reaction R03220 or R06895.
9) Protoporphyrinogen IX => Protoporphyrin. Protoporphyrinogen IX + 3 Quinone <=> Protoporphyrin + 3 Hydroquinone (R09489, EC 1.3.5.3). Catalysed by menaquinone-dependent protoporphyrinogen oxidase: hemG (LI67_023270).
10) Protoporphyrin => Heme. Reaction R00310.

[Ubiquinone biosynthesis, prokaryotes, chorismate (+ polyprenyl-PP) => ubiquinol (module M00117, complete in this genome)]
1) Chorismate <=> 4-Hydroxybenzoate. 4-Hydroxybenzoate + Pyruvate <=> Chorismate (R01302, EC 4.1.3.40). Catalysed by chorismate lyase: ubiC (LI67_002250).
2) 4-Hydroxybenzoate + all-trans-Polyprenyl diphosphate => 4-Hydroxy-3-polyprenylbenzoate. all-trans-Polyprenyl diphosphate + 4-Hydroxybenzoate <=> 4-Hydroxy-3-polyprenylbenzoate + Diphosphate (R05000, EC 2.5.1.39). Catalysed by 4-hydroxybenzoate polyprenyltransferase: ubiA (LI67_002255).
3) 4-Hydroxy-3-polyprenylbenzoate => 2-Polyprenylphenol. 2-Polyprenylphenol + CO2 <=> 4-Hydroxy-3-polyprenylbenzoate (R04985, EC 4.1.1.98). Catalysed by flavin prenyltransferase: LI67_016740, LI67_018965.
4) 2-Polyprenylphenol => 2-Polyprenyl-6-hydroxyphenol. Reaction R08768.
5) 2-Polyprenyl-6-hydroxyphenol => 2-Polyprenyl-6-methoxyphenol. Reaction R08769.
6) 2-Polyprenyl-6-methoxyphenol => 2-Methoxy-6-all-trans-polyprenyl-1,4-benzoquinol. Reaction R12658.
7) 2-Methoxy-6-all-trans-polyprenyl-1,4-benzoquinol => 5-Methoxy-2-methyl-3-(all-trans-polyprenyl)benzene-1,4-diol. S-Adenosyl-L-methionine + 2-Methoxy-6-all-trans-polyprenyl-1,4-benzoquinol <=> S-Adenosyl-L-homocysteine + 5-Methoxy-2-methyl-3-(all-trans-polyprenyl)benzene-1,4-diol (R09737, EC 2.1.1.201). Catalysed by demethylmenaquinone methyltransferase / 2-methoxy-6-polyprenyl-1,4-benzoquinol methylase: ubiE (LI67_023345).
8) 5-Methoxy-2-methyl-3-(all-trans-polyprenyl)benzene-1,4-diol => 3-Demethylubiquinol. 5-Methoxy-2-methyl-3-(all-trans-polyprenyl)benzene-1,4-diol + Reduced acceptor + Oxygen <=> 3-Demethylubiquinol + Acceptor + H2O (R12067, EC 1.14.99.60). Catalysed by 3-demethoxyubiquinol 3-hydroxylase: ubiF (LI67_007085).
9) 3-Demethylubiquinol => Ubiquinol. Reaction R12657.

[Pantothenate biosynthesis, valine/L-aspartate => pantothenate (module M00119, complete in this genome)]
1) L-Valine <=> 3-Methyl-2-oxobutanoic acid. L-Valine + 2-Oxoglutarate <=> 3-Methyl-2-oxobutanoic acid + L-Glutamate (R01214, EC 2.6.1.42). Catalysed by branched-chain amino acid aminotransferase: LI67_023615.
2) 3-Methyl-2-oxobutanoic acid => 2-Dehydropantoate. 5,10-Methylenetetrahydrofolate + 3-Methyl-2-oxobutanoic acid + H2O <=> Tetrahydrofolate + 2-Dehydropantoate (R01226, EC 2.1.2.11). Catalysed by 3-methyl-2-oxobutanoate hydroxymethyltransferase: panB (LI67_004870).
3) 2-Dehydropantoate => (R)-Pantoate. (R)-Pantoate + NADP+ <=> 2-Dehydropantoate + NADPH + H+ (R02472, EC 1.1.1.169). Catalysed by 2-dehydropantoate 2-reductase: LI67_005880, LI67_006555.
4) New starting compound: L-Aspartate => beta-Alanine. L-Aspartate <=> beta-Alanine + CO2 (R00489, EC 4.1.1.11). Catalysed by aspartate 1-decarboxylase: LI67_004860.
5) (R)-Pantoate + beta-Alanine => Pantothenate. ATP + (R)-Pantoate + beta-Alanine <=> AMP + Diphosphate + Pantothenate (R02473, EC 6.3.2.1). Catalysed by pantoate--beta-alanine ligase: panC (LI67_004865).

[Coenzyme A biosynthesis, pantothenate => CoA (module M00120, complete in this genome)]
1) Pantothenate => D-4'-Phosphopantothenate. ATP + Pantothenate <=> ADP + D-4'-Phosphopantothenate (R03018, EC 2.7.1.33). Catalysed by type I pantothenate kinase: LI67_001920.
2) D-4'-Phosphopantothenate => (R)-4'-Phosphopantothenoyl-L-cysteine. CTP + D-4'-Phosphopantothenate + L-Cysteine <=> CMP + Diphosphate + (R)-4'-Phosphopantothenoyl-L-cysteine (R04231, EC 6.3.2.5). Catalysed by phosphopantothenoylcysteine decarboxylase / phosphopantothenate---cysteine ligase: LI67_001440.
3) (R)-4'-Phosphopantothenoyl-L-cysteine => Pantetheine 4'-phosphate. (R)-4'-Phosphopantothenoyl-L-cysteine <=> Pantetheine 4'-phosphate + CO2 (R03269, EC 4.1.1.36). Catalysed by phosphopantothenoylcysteine decarboxylase / phosphopantothenate---cysteine ligase: LI67_001440.
4) Pantetheine 4'-phosphate => Dephospho-CoA. ATP + Pantetheine 4'-phosphate <=> Diphosphate + Dephospho-CoA (R03035, EC 2.7.7.3). Catalysed by pantetheine-phosphate adenylyltransferase: coaD (LI67_001465).
5) Dephospho-CoA => CoA. ATP + Dephospho-CoA <=> ADP + CoA (R00130, EC 2.7.1.24). Catalysed by dephospho-CoA kinase: coaE (LI67_004705).

[Biotin biosynthesis, pimeloyl-ACP/CoA => biotin (module M00123, complete in this genome)]
1) Pimeloyl-[acyl-carrier protein] => 8-Amino-7-oxononanoate. Pimeloyl-[acyl-carrier protein] + L-Alanine <=> 8-Amino-7-oxononanoate + Acyl-carrier protein + CO2 (R10124, EC 2.3.1.47). Catalysed by 8-amino-7-oxononanoate synthase: LI67_007550.
2) New starting compound: Pimeloyl-CoA => 8-Amino-7-oxononanoate. Pimeloyl-CoA + L-Alanine <=> 8-Amino-7-oxononanoate + CoA + CO2 (R03210, EC 2.3.1.47). Catalysed by 8-amino-7-oxononanoate synthase: LI67_007550.
3) 8-Amino-7-oxononanoate => 7,8-Diaminononanoate. S-Adenosyl-L-methionine + 8-Amino-7-oxononanoate <=> S-Adenosyl-4-methylthio-2-oxobutanoate + 7,8-Diaminononanoate (R03231, EC 2.6.1.62). Catalysed by adenosylmethionine---8-amino-7-oxononanoate aminotransferase: LI67_007540.
4) 7,8-Diaminononanoate => Dethiobiotin. ATP + 7,8-Diaminononanoate + CO2 <=> ADP + Orthophosphate + Dethiobiotin (R03182, EC 6.3.3.3). Catalysed by dethiobiotin synthetase: bioD (LI67_007560), LI67_011125.
5) Dethiobiotin => Biotin. Dethiobiotin + Sulfur donor + 2 S-Adenosyl-L-methionine + 2 e- + 2 H+ <=> Biotin + 2 L-Methionine + 2 5'-Deoxyadenosine (R01078, EC 2.8.1.6). Catalysed by biotin synthase: LI67_007545.

[Pyridoxal phosphate biosynthesis, erythrose-4P => pyridoxal-P (module M00124, complete in this genome)]
1) D-Erythrose 4-phosphate <=> 4-Phospho-D-erythronate. D-Erythrose 4-phosphate + NAD+ + H2O <=> 4-Phospho-D-erythronate + NADH + H+ (R01825, EC 1.2.1.72). Catalysed by D-erythrose 4-phosphate dehydrogenase: gapA (LI67_019655).
2) 4-Phospho-D-erythronate <=> 2-Oxo-3-hydroxy-4-phosphobutanoate. Reaction R04210.
3) 2-Oxo-3-hydroxy-4-phosphobutanoate <=> O-Phospho-4-hydroxy-L-threonine. O-Phospho-4-hydroxy-L-threonine + 2-Oxoglutarate <=> 2-Oxo-3-hydroxy-4-phosphobutanoate + L-Glutamate (R05085, EC 2.6.1.52). Catalysed by phosphoserine aminotransferase: LI67_008370.
4) O-Phospho-4-hydroxy-L-threonine => 2-Amino-3-oxo-4-phosphonooxybutyrate. O-Phospho-4-hydroxy-L-threonine + NAD+ <=> 2-Amino-3-oxo-4-phosphonooxybutyrate + NADH + H+ (R05681, EC 1.1.1.262). Catalysed by 4-hydroxythreonine-4-phosphate dehydrogenase: pdxA (LI67_004460).
5) 2-Amino-3-oxo-4-phosphonooxybutyrate => 3-Amino-2-oxopropyl phosphate. 2-Amino-3-oxo-4-phosphonooxybutyrate <=> 3-Amino-2-oxopropyl phosphate + CO2 (R07406, EC 1.1.1.262). Catalysed by 4-hydroxythreonine-4-phosphate dehydrogenase: pdxA.
6) 3-Amino-2-oxopropyl phosphate => Pyridoxine phosphate. Reaction R05838.
7) Pyridoxine phosphate => Pyridoxal phosphate. Reaction R00278.

[Adenine ribonucleotide biosynthesis, IMP => ADP,ATP (module M00049, complete in this genome)]
1) IMP => N6-(1,2-Dicarboxyethyl)-AMP. GTP + IMP + L-Aspartate <=> GDP + Orthophosphate + N6-(1,2-Dicarboxyethyl)-AMP (R01135, EC 6.3.4.4). Catalysed by adenylosuccinate synthase: LI67_003150.
2) N6-(1,2-Dicarboxyethyl)-AMP => AMP. N6-(1,2-Dicarboxyethyl)-AMP <=> Fumarate + AMP (R01083, EC 4.3.2.2). Catalysed by adenylosuccinate lyase: LI67_009840.
3) AMP => ADP. ATP + AMP <=> 2 ADP (R00127, EC 2.7.4.3). Catalysed by adenylate kinase: adk (LI67_006180).
4) ADP => ATP. Reaction R00331.

[Glutathione biosynthesis, glutamate => glutathione (module M00118, complete in this genome)]
1) L-Glutamate => gamma-L-Glutamyl-L-cysteine. ATP + L-Glutamate + L-Cysteine <=> ADP + Orthophosphate + gamma-L-Glutamyl-L-cysteine (R00894, EC 6.3.2.2). Catalysed by glutamate---cysteine ligase: LI67_018680.
2) gamma-L-Glutamyl-L-cysteine => Glutathione. ATP + gamma-L-Glutamyl-L-cysteine + Glycine <=> ADP + Orthophosphate + Glutathione (R00497, EC 6.3.2.3). Catalysed by glutathione synthase: LI67_019745.

[Molybdenum cofactor biosynthesis, GTP => molybdenum cofactor (module M00880, partly present)]
1) GTP => (8S)-3',8-Cyclo-7,8-dihydroguanosine 5'-triphosphate. GTP + S-Adenosyl-L-methionine + Reduced acceptor <=> (8S)-3',8-Cyclo-7,8-dihydroguanosine 5'-triphosphate + 5'-Deoxyadenosine + L-Methionine + Acceptor (R09394, EC 4.1.99.22). Catalysed by GTP 3',8-cyclase: moaA (LI67_007580).
2) (8S)-3',8-Cyclo-7,8-dihydroguanosine 5'-triphosphate => Precursor Z. (8S)-3',8-Cyclo-7,8-dihydroguanosine 5'-triphosphate + H2O <=> Precursor Z + Diphosphate (R11372, EC 4.6.1.17). Catalysed by cyclic pyranopterin monophosphate synthase: moaC (LI67_007590).
3) Precursor Z => Molybdopterin. Precursor Z + 2 Thiocarboxy-[sulfur-carrier protein] <=> Molybdopterin + 2 Sulfur-carrier protein (R09395, EC 2.8.1.12). Catalysed by molybdopterin synthase catalytic subunit: moaE (LI67_007600).
4) Molybdopterin => Adenylated molybdopterin. ATP + Molybdopterin <=> Diphosphate + Adenylated molybdopterin (R09726, EC 2.7.7.75). Catalysed by molybdopterin adenylyltransferase: mogA (LI67_004335).
5) Adenylated molybdopterin => Molybdoenzyme molybdenum cofactor. Reaction R09735.

[Further reactions]
* Uroporphyrinogen III => Precorrin 2. 2 S-Adenosyl-L-methionine + Uroporphyrinogen III <=> 2 S-Adenosyl-L-homocysteine + Precorrin 2 (R03194, EC 2.1.1.107). Catalysed by uroporphyrin-III C-methyltransferase: LI67_023475.
* Isochorismate => 2-Succinyl-5-enolpyruvyl-6-hydroxy-3-cyclohexene-1-carboxylate. Isochorismate + 2-Oxoglutarate <=> 2-Succinyl-5-enolpyruvyl-6-hydroxy-3-cyclohexene-1-carboxylate + CO2 (R08165, EC 2.2.1.9). Catalysed by 2-succinyl-5-enolpyruvyl-6-hydroxy-3-cyclohexene-1-carboxylate synthase: LI67_016510.
* 2-Succinylbenzoate => 2-Succinylbenzoyl-CoA. ATP + 2-Succinylbenzoate + CoA <=> AMP + Diphosphate + 2-Succinylbenzoyl-CoA (R04030, EC 6.2.1.26). Catalysed by o-succinylbenzoate---CoA ligase: LI67_016490.
* 1,4-Dihydroxy-2-naphthoyl-CoA => 1,4-Dihydroxy-2-naphthoate. 1,4-Dihydroxy-2-naphthoyl-CoA + H2O <=> 1,4-Dihydroxy-2-naphthoate + CoA (R07262, EC 3.1.2.28). Catalysed by 1,4-dihydroxy-2-naphthoyl-CoA hydrolase: LI67_010335.
* Adenylyl-[sulfur-carrier protein] => Thiocarboxy-[sulfur-carrier protein]. [Enzyme]-S-sulfanylcysteine + Adenylyl-[sulfur-carrier protein] + Reduced acceptor <=> AMP + Thiocarboxy-[sulfur-carrier protein] + [Enzyme]-cysteine + Acceptor (R07461, EC 2.8.1.4). Catalysed by tRNA uracil 4-sulfurtransferase: LI67_005870.
* L-Tyrosine => Iminoglycine. L-Tyrosine + S-Adenosyl-L-methionine + Reduced acceptor <=> Iminoglycine + 4-Cresol + 5'-Deoxyadenosine + L-Methionine + Acceptor (R10246, EC 4.1.99.19). Catalysed by 2-iminoacetate synthase: thiH (LI67_002010).
* 1-Deoxy-D-xylulose 5-phosphate + Iminoglycine + Thiocarboxy-[sulfur-carrier protein] => 2-[(2R,5Z)-2-Carboxy-4-methylthiazol-5(2H)-ylidene]ethyl phosphate. 1-Deoxy-D-xylulose 5-phosphate + Iminoglycine + Thiocarboxy-[sulfur-carrier protein] <=> 2-[(2R,5Z)-2-Carboxy-4-methylthiazol-5(2H)-ylidene]ethyl phosphate + Sulfur-carrier protein + 2 H2O (R10247, EC 2.8.1.10). Catalysed by thiazole synthase: LI67_002015.
* Demethylmenaquinol => Menaquinol. Demethylmenaquinol + S-Adenosyl-L-methionine <=> Menaquinol + S-Adenosyl-L-homocysteine (R09736, EC 2.1.1.163). Catalysed by demethylmenaquinone methyltransferase / 2-methoxy-6-polyprenyl-1,4-benzoquinol methylase: ubiE.
* Deamino-NAD+ => NAD+. ATP + Deamino-NAD+ + Ammonia <=> AMP + Diphosphate + NAD+ (R00189, EC 6.3.1.5). Catalysed by NAD+ synthase: nadE (LI67_010100).
* 7,8-Dihydroneopterin => 6-(Hydroxymethyl)-7,8-dihydropterin. 7,8-Dihydroneopterin <=> Glycolaldehyde + 6-(Hydroxymethyl)-7,8-dihydropterin (R03504, EC 4.1.2.25). Catalysed by 7,8-dihydroneopterin aldolase/epimerase/oxygenase: folB (LI67_020765).
* 6-(Hydroxymethyl)-7,8-dihydropterin => Dihydropteroate. 6-(Hydroxymethyl)-7,8-dihydropterin + 4-Aminobenzoate <=> Dihydropteroate + H2O (R03066, EC 2.5.1.15). Catalysed by dihydropteroate synthase: folP (LI67_021355).
* 6-Hydroxymethyl-7,8-dihydropterin diphosphate => Dihydropteroate. 6-Hydroxymethyl-7,8-dihydropterin diphosphate + 4-Aminobenzoate <=> Diphosphate + Dihydropteroate (R03067, EC 2.5.1.15). Catalysed by dihydropteroate synthase: folP.
* Dihydrofolate <=> Tetrahydrofolate. Tetrahydrofolate + NAD+ <=> Dihydrofolate + NADH + H+ (R00936, EC 1.5.1.3). Catalysed by dihydrofolate reductase: folA (LI67_004440).
* Dihydrofolate <=> Tetrahydrofolate. Tetrahydrofolate + NADP+ <=> Dihydrofolate + NADPH + H+ (R00939, EC 1.5.1.3). Catalysed by dihydrofolate reductase: folA.
* L-Glutamine => Carbamoyl phosphate. 2 ATP + L-Glutamine + HCO3- + H2O <=> 2 ADP + Orthophosphate + L-Glutamate + Carbamoyl phosphate (R00575, EC 6.3.5.5). Catalysed by carbamoyl-phosphate synthase large subunit: carB (LI67_004415); carbamoyl-phosphate synthase small subunit: LI67_004410.
* Carbamoyl phosphate => N-Carbamoyl-L-aspartate. Carbamoyl phosphate + L-Aspartate <=> Orthophosphate + N-Carbamoyl-L-aspartate (R01397, EC 2.1.3.2). Catalysed by aspartate carbamoyltransferase catalytic subunit: LI67_003530; aspartate carbamoyltransferase regulatory subunit: LI67_003525.
* Orotate + 5-Phospho-alpha-D-ribose 1-diphosphate => Orotidine 5'-phosphate. Orotidine 5'-phosphate + Diphosphate <=> Orotate + 5-Phospho-alpha-D-ribose 1-diphosphate (R01870, EC 2.4.2.10). Catalysed by orotate phosphoribosyltransferase: pyrE (LI67_001425).
* L-Aspartate => Iminoaspartate. L-Aspartate + Oxygen <=> Iminoaspartate + Hydrogen peroxide (R00481, EC 1.4.3.16). Catalysed by L-aspartate oxidase: LI67_018130.
* 3-Aminopropanal => beta-Alanine. 3-Aminopropanal + NAD+ + H2O <=> beta-Alanine + NADH + H+ (R00904, EC 1.2.1.3). Catalysed by aldehyde dehydrogenase (NAD+): LI67_003815.
* 8-Amino-7-(carboxyamino)nonanoate => Dethiobiotin. 8-Amino-7-(carboxyamino)nonanoate + ATP <=> Dethiobiotin + ADP + Orthophosphate (R12934, EC 6.3.3.3). Catalysed by dethiobiotin synthetase: bioD, LI67_011125.
* UTP => CTP. ATP + UTP + Ammonia <=> ADP + Orthophosphate + CTP (R00571, EC 6.3.4.2). Catalysed by CTP synthase: pyrG (LI67_019110).
* UTP => CTP. ATP + UTP + L-Glutamine + H2O <=> ADP + Orthophosphate + CTP + L-Glutamate (R00573, EC 6.3.4.2). Catalysed by CTP synthase: pyrG.
* Tetrahydrofolate => 5,10-Methylenetetrahydrofolate. 5,10-Methylenetetrahydrofolate + Glycine + H2O <=> Tetrahydrofolate + L-Serine (R00945, EC 2.1.2.1). Catalysed by glycine hydroxymethyltransferase: LI67_018005.
* Chorismate => 4-Amino-4-deoxychorismate. Chorismate + L-Glutamine <=> 4-Amino-4-deoxychorismate + L-Glutamate (R01716, EC 2.6.1.85). Catalysed by para-aminobenzoate synthetase component I: pabB (LI67_012565).
* GTP => 7,8-Dihydroneopterin 3'-triphosphate. GTP + H2O <=> 7,8-Dihydroneopterin 3'-triphosphate + Formate (R00424, EC 3.5.4.16). Catalysed by GTP cyclohydrolase IA: folE (LI67_016190).
* NAD+ => NADP+. ATP + NAD+ <=> ADP + NADP+ (R00104, EC 2.7.1.23). Catalysed by NAD+ kinase: ppnK (LI67_018330).
* Dihydrofolate <=> Folate. Dihydrofolate + NAD+ <=> Folate + NADH + H+ (R02235, EC 1.5.1.3). Catalysed by dihydrofolate reductase: folA.
* Folate => Tetrahydrofolate. Tetrahydrofolate + 2 NAD+ <=> Folate + 2 NADH + 2 H+ (R00937, EC 1.5.1.3). Catalysed by dihydrofolate reductase: folA.
* Folate => Tetrahydrofolate. Tetrahydrofolate + 2 NADP+ <=> Folate + 2 NADPH + 2 H+ (R00940, EC 1.5.1.3). Catalysed by dihydrofolate reductase: folA.
* Dihydrofolate <=> Folate. Dihydrofolate + NADP+ <=> Folate + NADPH + H+ (R02236, EC 1.5.1.3). Catalysed by dihydrofolate reductase: folA.
* 5-(2-Hydroxyethyl)-4-methylthiazole => 4-Methyl-5-(2-phosphooxyethyl)thiazole. ATP + 5-(2-Hydroxyethyl)-4-methylthiazole <=> ADP + 4-Methyl-5-(2-phosphooxyethyl)thiazole (R04448, EC 2.7.1.50). Catalysed by hydroxyethylthiazole kinase: LI67_015945.
* Enzyme N6-(dihydrolipoyl)lysine <=> Enzyme N6-(lipoyl)lysine. Enzyme N6-(dihydrolipoyl)lysine + NAD+ <=> Enzyme N6-(lipoyl)lysine + NADH + H+ (R07618, EC 1.8.1.4). Catalysed by dihydrolipoyl dehydrogenase: LI67_004780.
* Pyridoxal <=> Pyridoxal phosphate. ATP + Pyridoxal <=> ADP + Pyridoxal phosphate (R00174, EC 2.7.1.35). Catalysed by pyridoxine kinase: pdxK (LI67_017330).
* L-Methionine => S-Adenosyl-L-methionine. Orthophosphate + Diphosphate + S-Adenosyl-L-methionine <=> ATP + L-Methionine + H2O (R00177, EC 2.5.1.6). Catalysed by S-adenosylmethionine synthetase: LI67_019720.
* Pyridoxine <=> Pyridoxine phosphate. ATP + Pyridoxine <=> ADP + Pyridoxine phosphate (R01909, EC 2.7.1.35). Catalysed by pyridoxine kinase: pdxK.
* Octanoic acid => [Lipoyl-carrier protein E2]-N6-octanoyl-L-lysine. ATP + Octanoic acid + Lipoyl-carrier protein E2 <=> [Lipoyl-carrier protein E2]-N6-octanoyl-L-lysine + AMP + Diphosphate (R12429, EC 6.3.1.20). Catalysed by lipoate---protein ligase: lplA (LI67_004220).
* 7,8-Dihydrobiopterin => Tetrahydrobiopterin. Tetrahydrobiopterin + NADP+ <=> 7,8-Dihydrobiopterin + NADPH + H+ (R11765, EC 1.5.1.3). Catalysed by dihydrofolate reductase: folA.

[Other genes on the map]
* LI67_004875: 2-amino-4-hydroxy-6-hydroxymethyldihydropteridine pyrophosphokinase [K00950; EC 2.7.6.3]

[Modules complete in this genome]
* Riboflavin biosynthesis, plants and bacteria, GTP => riboflavin/FMN/FAD (M00125)
* Thiamine biosynthesis, prokaryotes, AIR (+ DXP/tyrosine) => TMP/TPP (M00127)
* Adenine ribonucleotide biosynthesis, IMP => ADP,ATP (M00049)
* Menaquinone biosynthesis, chorismate (+ polyprenyl-PP) => menaquinol (M00116)
* Ubiquinone biosynthesis, prokaryotes, chorismate (+ polyprenyl-PP) => ubiquinol (M00117)
* Glutathione biosynthesis, glutamate => glutathione (M00118)
* Pantothenate biosynthesis, valine/L-aspartate => pantothenate (M00119)
* Coenzyme A biosynthesis, pantothenate => CoA (M00120)
* Heme biosynthesis, plants and bacteria, glutamate => heme (M00121)
* Biotin biosynthesis, pimeloyl-ACP/CoA => biotin (M00123)
* Pyridoxal phosphate biosynthesis, erythrose-4P => pyridoxal-P (M00124)
* Pimeloyl-ACP biosynthesis, BioC-BioH pathway, malonyl-ACP => pimeloyl-ACP (M00572)
